A KEGG organism pathway
Organism: Dickeya parazeae (Prokaryotes > Bacteria > Enterobacteria > Dickeya) (part 4 of 9)
The steps and any description are KEGG's general ones. This genome's genes are matched to them by orthology.

[Reaction sequence 32]
6. dTDP <=> dTTP. ATP + dTDP <=> ADP + dTTP (R02093, EC 2.7.4.6). Catalysed by nucleoside-diphosphate kinase: Dd586_3060.

[Reaction sequence 33]
1. L-Glutamate <=> N-Acetyl-L-glutamate. Acetyl-CoA + L-Glutamate <=> CoA + N-Acetyl-L-glutamate (R00259, EC 2.3.1.1). Catalysed by amino-acid N-acetyltransferase: Dd586_0906.
2. N-Acetyl-L-glutamate <=> N-Acetyl-L-glutamate 5-phosphate. ATP + N-Acetyl-L-glutamate <=> ADP + N-Acetyl-L-glutamate 5-phosphate (R02649, EC 2.7.2.8). Catalysed by acetylglutamate kinase: Dd586_0185.
3. N-Acetyl-L-glutamate 5-phosphate <=> N-Acetyl-L-glutamate 5-semialdehyde. N-Acetyl-L-glutamate 5-semialdehyde + Orthophosphate + NADP+ <=> N-Acetyl-L-glutamate 5-phosphate + NADPH + H+ (R03443, EC 1.2.1.38). Catalysed by N-acetyl-gamma-glutamyl-phosphate reductase: Dd586_0184.
4. N-Acetyl-L-glutamate 5-semialdehyde <=> N-Acetylornithine. N-Acetylornithine + 2-Oxoglutarate <=> N-Acetyl-L-glutamate 5-semialdehyde + L-Glutamate (R02283, EC 2.6.1.11). Catalysed by acetylornithine/N-succinyldiaminopimelate aminotransferase: Dd586_3767.
5. N-Acetylornithine <=> L-Ornithine. N-Acetylornithine + H2O <=> Acetate + L-Ornithine (R00669, EC 3.5.1.16). Catalysed by acetylornithine deacetylase: Dd586_0183, Dd586_3215.

[Reaction sequence 34]
1. IMP <=> Xanthosine 5'-phosphate. IMP + NAD+ + H2O <=> Xanthosine 5'-phosphate + NADH + H+ (R01130, EC 1.1.1.205). Catalysed by IMP dehydrogenase: Dd586_3047.
2. Xanthosine 5'-phosphate <=> GMP. ATP + Xanthosine 5'-phosphate + Ammonia <=> AMP + Diphosphate + GMP (R01230, EC 6.3.5.2). Catalysed by GMP synthase (glutamine-hydrolysing): Dd586_1392, Dd586_2720, Dd586_3046. Alternatively: ATP + Xanthosine 5'-phosphate + L-Glutamine + H2O <=> AMP + Diphosphate + GMP + L-Glutamate (R01231, EC 6.3.5.2). Catalysed by GMP synthase (glutamine-hydrolysing): Dd586_1392, Dd586_2720, Dd586_3046.
3. GMP <=> GDP. ATP + GMP <=> ADP + GDP (R00332, EC 2.7.4.8). Catalysed by guanylate kinase: Dd586_4113.
4. GDP <=> GTP. ATP + GDP <=> ADP + GTP (R00330, EC 2.7.4.6). Catalysed by nucleoside-diphosphate kinase: Dd586_3060.

[Reaction sequence 35]
1. UMP <=> UDP. ATP + UMP <=> ADP + UDP (R00158, EC 2.7.4.22). Catalysed by uridylate kinase: Dd586_0931.
2. UDP <=> UTP. ATP + UDP <=> ADP + UTP (R00156, EC 2.7.4.6). Catalysed by nucleoside-diphosphate kinase: Dd586_3060.
3. UTP <=> CTP. ATP + UTP + Ammonia <=> ADP + Orthophosphate + CTP (R00571, EC 6.3.4.2). Catalysed by CTP synthase: Dd586_3326. Alternatively: ATP + UTP + L-Glutamine + H2O <=> ADP + Orthophosphate + CTP + L-Glutamate (R00573, EC 6.3.4.2). Catalysed by CTP synthase: Dd586_3326.
4. CTP <=> CDP. ATP + CDP <=> ADP + CTP (R00570, EC 2.7.4.6). Catalysed by nucleoside-diphosphate kinase: Dd586_3060.

[Reaction sequence 36]
1. D-Glucuronate <=> D-Fructuronate (R01482, EC 5.3.1.12). Catalysed by glucuronate isomerase: Dd586_0555, Dd586_2940.
2. D-Fructuronate <=> D-Mannonate. D-Mannonate + NAD+ <=> D-Fructuronate + NADH + H+ (R02454, EC 1.1.1.57). Catalysed by fructuronate reductase: Dd586_0689, Dd586_2942.
3. D-Mannonate <=> 2-Dehydro-3-deoxy-D-gluconate. D-Mannonate <=> 2-Dehydro-3-deoxy-D-gluconate + H2O (R05606, EC 4.2.1.8). Catalysed by mannonate dehydratase: Dd586_4087; mannonate dehydratase: Dd586_2939.
4. 2-Dehydro-3-deoxy-D-gluconate <=> 2-Dehydro-3-deoxy-6-phospho-D-gluconate. ATP + 2-Dehydro-3-deoxy-D-gluconate <=> ADP + 2-Dehydro-3-deoxy-6-phospho-D-gluconate (R01541, EC 2.7.1.45). Catalysed by 2-dehydro-3-deoxygluconokinase: Dd586_4054.
5. 2-Dehydro-3-deoxy-6-phospho-D-gluconate <=> Pyruvate + D-Glyceraldehyde 3-phosphate. 2-Dehydro-3-deoxy-6-phospho-D-gluconate <=> D-Glyceraldehyde 3-phosphate + Pyruvate (R05605, EC 4.1.2.14). Catalysed by 2-dehydro-3-deoxyphosphogluconate aldolase / (4S)-4-hydroxy-2-oxoglutarate aldolase: Dd586_2186.

[Reaction sequence 37]
1. Sedoheptulose 7-phosphate <=> D-glycero-beta-D-manno-Heptose 7-phosphate (R05645, EC 5.3.1.28). Catalysed by D-sedoheptulose 7-phosphate isomerase: Dd586_3252.
2. D-glycero-beta-D-manno-Heptose 7-phosphate <=> D-glycero-beta-D-manno-Heptose 1,7-bisphosphate. ATP + D-glycero-beta-D-manno-Heptose 7-phosphate <=> ADP + D-glycero-beta-D-manno-Heptose 1,7-bisphosphate (R05646, EC 2.7.1.167). Catalysed by D-beta-D-heptose 7-phosphate kinase / D-beta-D-heptose 1-phosphate adenosyltransferase: Dd586_3343.
3. D-glycero-beta-D-manno-Heptose 1,7-bisphosphate <=> D-glycero-beta-D-manno-Heptose 1-phosphate. D-glycero-beta-D-manno-Heptose 1,7-bisphosphate + H2O <=> D-glycero-beta-D-manno-Heptose 1-phosphate + Orthophosphate (R05647, EC 3.1.3.82). Catalysed by D-glycero-D-manno-heptose 1,7-bisphosphate phosphatase: Dd586_3295.
4. D-glycero-beta-D-manno-Heptose 1-phosphate <=> ADP-D-glycero-beta-D-manno-heptose. ATP + D-glycero-beta-D-manno-Heptose 1-phosphate <=> Diphosphate + ADP-D-glycero-beta-D-manno-heptose (R05644, EC 2.7.7.70). Catalysed by D-beta-D-heptose 7-phosphate kinase / D-beta-D-heptose 1-phosphate adenosyltransferase: Dd586_3343.
5. ADP-D-glycero-beta-D-manno-heptose <=> ADP-L-glycero-beta-D-manno-heptose (R05176, EC 5.1.3.20). Catalysed by ADP-L-glycero-D-manno-heptose 6-epimerase: Dd586_0164.

[Reaction sequence 38]
1. L-Histidine <=> Urocanate. L-Histidine <=> Urocanate + Ammonia (R01168, EC 4.3.1.3). Catalysed by histidine ammonia-lyase: Dd586_2945, Dd586_2954.
2. Urocanate <=> 4-Imidazolone-5-propanoate. 4-Imidazolone-5-propanoate <=> Urocanate + H2O (R02914, EC 4.2.1.49). Catalysed by urocanate hydratase: Dd586_2944.
3. 4-Imidazolone-5-propanoate <=> N-Formimino-L-glutamate. 4-Imidazolone-5-propanoate + H2O <=> N-Formimino-L-glutamate (R02288, EC 3.5.2.7). Catalysed by imidazolonepropionase: Dd586_2961.
4. N-Formimino-L-glutamate <=> N-Formyl-L-glutamate. N-Formimino-L-glutamate + H2O <=> N-Formyl-L-glutamate + Ammonia (R02286, EC 3.5.3.13). Catalysed by formimidoylglutamate deiminase: Dd586_2960.
5. N-Formyl-L-glutamate <=> L-Glutamate. N-Formyl-L-glutamate + H2O <=> Formate + L-Glutamate (R00525, EC 3.5.1.68). Catalysed by N-formylglutamate deformylase: Dd586_2962.

[Reaction sequence 39]
1. L-Aspartate <=> Iminoaspartate. L-Aspartate + Oxygen <=> Iminoaspartate + Hydrogen peroxide (R00481, EC 1.4.3.16). Catalysed by L-aspartate oxidase: Dd586_3113.
2. Iminoaspartate <=> Quinolinate. Quinolinate + 2 H2O + Orthophosphate <=> Iminoaspartate + Glycerone phosphate (R04292, EC 2.5.1.72). Catalysed by quinolinate synthase: Dd586_1204.
3. Quinolinate <=> Nicotinate D-ribonucleotide. Nicotinate D-ribonucleotide + Diphosphate + CO2 <=> Quinolinate + 5-Phospho-alpha-D-ribose 1-diphosphate (R03348, EC 2.4.2.19). Catalysed by nicotinate-nucleotide pyrophosphorylase (carboxylating): Dd586_3514.
4. Nicotinate D-ribonucleotide <=> Deamino-NAD+. ATP + Nicotinate D-ribonucleotide <=> Diphosphate + Deamino-NAD+ (R03005, EC 2.7.7.1, 2.7.7.18). Catalysed by nicotinate-nucleotide adenylyltransferase: Dd586_1140; HTH-type transcriptional regulator, transcriptional repressor of NAD biosynthesis genes: Dd586_0485.
5. Deamino-NAD+ <=> NAD+. ATP + Deamino-NAD+ + Ammonia <=> AMP + Diphosphate + NAD+ (R00189, EC 6.3.1.5). Catalysed by NAD+ synthase: Dd586_1952.

[Reaction sequence 40]
1. L-Valine <=> 3-Methyl-2-oxobutanoic acid. Reaction R01214 (Dd586_1866, Dd586_3916), as in step 5 of reaction sequence 7.
2. 3-Methyl-2-oxobutanoic acid <=> 2-Dehydropantoate. 5,10-Methylenetetrahydrofolate + 3-Methyl-2-oxobutanoic acid + H2O <=> Tetrahydrofolate + 2-Dehydropantoate (R01226, EC 2.1.2.11). Catalysed by 3-methyl-2-oxobutanoate hydroxymethyltransferase: Dd586_3142.
3. 2-Dehydropantoate <=> (R)-Pantoate. (R)-Pantoate + NADP+ <=> 2-Dehydropantoate + NADPH + H+ (R02472, EC 1.1.1.169). Catalysed by 2-dehydropantoate 2-reductase: Dd586_0954, Dd586_1020.
4. New starting compound: L-Aspartate <=> beta-Alanine. L-Aspartate <=> beta-Alanine + CO2 (R00489, EC 4.1.1.11). Catalysed by aspartate 1-decarboxylase: Dd586_3144.
5. (R)-Pantoate + beta-Alanine <=> Pantothenate. ATP + (R)-Pantoate + beta-Alanine <=> AMP + Diphosphate + Pantothenate (R02473, EC 6.3.2.1). Catalysed by pantoate--beta-alanine ligase: Dd586_3143.

[Reaction sequence 41]
1. Pantothenate <=> D-4'-Phosphopantothenate. ATP + Pantothenate <=> ADP + D-4'-Phosphopantothenate (R03018, EC 2.7.1.33). Catalysed by type I pantothenate kinase: Dd586_0207.
2. D-4'-Phosphopantothenate <=> (R)-4'-Phosphopantothenoyl-L-cysteine. CTP + D-4'-Phosphopantothenate + L-Cysteine <=> CMP + Diphosphate + (R)-4'-Phosphopantothenoyl-L-cysteine (R04231, EC 6.3.2.5). Catalysed by phosphopantothenoylcysteine decarboxylase / phosphopantothenate---cysteine ligase: Dd586_0148.
3. (R)-4'-Phosphopantothenoyl-L-cysteine <=> Pantetheine 4'-phosphate. (R)-4'-Phosphopantothenoyl-L-cysteine <=> Pantetheine 4'-phosphate + CO2 (R03269, EC 4.1.1.36). Catalysed by phosphopantothenoylcysteine decarboxylase / phosphopantothenate---cysteine ligase: Dd586_0148.
4. Pantetheine 4'-phosphate <=> Dephospho-CoA. ATP + Pantetheine 4'-phosphate <=> Diphosphate + Dephospho-CoA (R03035, EC 2.7.7.3). Catalysed by pantetheine-phosphate adenylyltransferase: Dd586_0154.
5. Dephospho-CoA <=> CoA. ATP + Dephospho-CoA <=> ADP + CoA (R00130, EC 2.7.1.24). Catalysed by dephospho-CoA kinase: Dd586_3519.

[Reaction sequence 42]
1. Pimeloyl-[acyl-carrier protein] <=> 8-Amino-7-oxononanoate. Pimeloyl-[acyl-carrier protein] + L-Alanine <=> 8-Amino-7-oxononanoate + Acyl-carrier protein + CO2 (R10124, EC 2.3.1.47). Catalysed by 8-amino-7-oxononanoate synthase: Dd586_2483.
2. New starting compound: Pimeloyl-CoA <=> 8-Amino-7-oxononanoate. Pimeloyl-CoA + L-Alanine <=> 8-Amino-7-oxononanoate + CoA + CO2 (R03210, EC 2.3.1.47). Catalysed by 8-amino-7-oxononanoate synthase: Dd586_2483.
3. 8-Amino-7-oxononanoate <=> 7,8-Diaminononanoate. S-Adenosyl-L-methionine + 8-Amino-7-oxononanoate <=> S-Adenosyl-4-methylthio-2-oxobutanoate + 7,8-Diaminononanoate (R03231, EC 2.6.1.62). Catalysed by adenosylmethionine---8-amino-7-oxononanoate aminotransferase: Dd586_2485.
4. 7,8-Diaminononanoate <=> Dethiobiotin. ATP + 7,8-Diaminononanoate + CO2 <=> ADP + Orthophosphate + Dethiobiotin (R03182, EC 6.3.3.3). Catalysed by dethiobiotin synthetase: Dd586_2079, Dd586_2481.
5. Dethiobiotin <=> Biotin. Dethiobiotin + Sulfur donor + 2 S-Adenosyl-L-methionine + 2 e- + 2 H+ <=> Biotin + 2 L-Methionine + 2 5'-Deoxyadenosine (R01078, EC 2.8.1.6). Catalysed by biotin synthase: Dd586_2484.

[Reaction sequence 43]
1. D-Galacturonate <=> D-Tagaturonate (R01983, EC 5.3.1.12). Catalysed by glucuronate isomerase: Dd586_0555, Dd586_2940.
2. D-Tagaturonate <=> D-Altronate. D-Altronate + NAD+ <=> D-Tagaturonate + NADH + H+ (R02555, EC 1.1.1.58). Catalysed by tagaturonate reductase: Dd586_0556.
3. D-Altronate <=> 2-Dehydro-3-deoxy-D-gluconate. D-Altronate <=> 2-Dehydro-3-deoxy-D-gluconate + H2O (R01540, EC 4.2.1.7). Catalysed by altronate hydrolase: Dd586_0557.
4. 2-Dehydro-3-deoxy-D-gluconate <=> 2-Dehydro-3-deoxy-6-phospho-D-gluconate. Reaction R01541 (Dd586_4054), as in step 4 of reaction sequence 36.
5. 2-Dehydro-3-deoxy-6-phospho-D-gluconate <=> Pyruvate + D-Glyceraldehyde 3-phosphate. Reaction R05605 (Dd586_2186), as in step 5 of reaction sequence 36.

[Reaction sequence 44]
1. D-Glucose 1-phosphate <=> UDP-glucose. UTP + D-Glucose 1-phosphate <=> Diphosphate + UDP-glucose (R00289, EC 2.7.7.9). Catalysed by UTP--glucose-1-phosphate uridylyltransferase: Dd586_1254, Dd586_2147.
2. UDP-glucose <=> Amylose. UDP-glucose + Amylose <=> UDP + Amylose (R00292, EC 2.4.1.11). Catalysed by glycogen synthase: Dd586_1238, Dd586_1239.
3. From the substrate of step 1: D-Glucose 1-phosphate <=> ADP-glucose. ATP + D-Glucose 1-phosphate <=> Diphosphate + ADP-glucose (R00948, EC 2.7.7.27). Catalysed by glucose-1-phosphate adenylyltransferase: Dd586_3839.
4. ADP-glucose <=> Amylose. ADP-glucose + Amylose <=> ADP + Amylose (R02421, EC 2.4.1.21). Catalysed by starch synthase: Dd586_3838.
5. Amylose <=> Starch (R02110, EC 2.4.1.18). Catalysed by 1,4-alpha-glucan branching enzyme: Dd586_3841.

[Reaction sequence 45]
1. GTP <=> (8S)-3',8-Cyclo-7,8-dihydroguanosine 5'-triphosphate. GTP + S-Adenosyl-L-methionine + Reduced acceptor <=> (8S)-3',8-Cyclo-7,8-dihydroguanosine 5'-triphosphate + 5'-Deoxyadenosine + L-Methionine + Acceptor (R09394, EC 4.1.99.22). Catalysed by GTP 3',8-cyclase: Dd586_2473.
2. (8S)-3',8-Cyclo-7,8-dihydroguanosine 5'-triphosphate <=> Precursor Z. (8S)-3',8-Cyclo-7,8-dihydroguanosine 5'-triphosphate + H2O <=> Precursor Z + Diphosphate (R11372, EC 4.6.1.17). Catalysed by cyclic pyranopterin monophosphate synthase: Dd586_2471.
3. Precursor Z <=> Molybdopterin. Precursor Z + 2 Thiocarboxy-[sulfur-carrier protein] <=> Molybdopterin + 2 Sulfur-carrier protein (R09395, EC 2.8.1.12). Catalysed by molybdopterin synthase catalytic subunit: Dd586_2469.
4. Molybdopterin <=> Adenylated molybdopterin. ATP + Molybdopterin <=> Diphosphate + Adenylated molybdopterin (R09726, EC 2.7.7.75). Catalysed by molybdopterin adenylyltransferase: Dd586_2472; molybdopterin adenylyltransferase: Dd586_3597.
5. Adenylated molybdopterin <=> Molybdoenzyme molybdenum cofactor. Adenylated molybdopterin + Molybdate <=> Molybdoenzyme molybdenum cofactor + AMP + H2O (R09735, EC 2.10.1.1). Catalysed by molybdopterin molybdotransferase: Dd586_2498.

[Reaction sequence 46]
1. IMP <=> N6-(1,2-Dicarboxyethyl)-AMP. GTP + IMP + L-Aspartate <=> GDP + Orthophosphate + N6-(1,2-Dicarboxyethyl)-AMP (R01135, EC 6.3.4.4). Catalysed by adenylosuccinate synthase: Dd586_3638.
2. N6-(1,2-Dicarboxyethyl)-AMP <=> AMP. N6-(1,2-Dicarboxyethyl)-AMP <=> Fumarate + AMP (R01083, EC 4.3.2.2). Catalysed by adenylosuccinate lyase: Dd586_1929.
3. AMP <=> ADP. ATP + AMP <=> 2 ADP (R00127, EC 2.7.4.3). Catalysed by adenylate kinase: Dd586_1065.
4. ADP <=> ATP. ATP + NDP <=> ADP + Nucleoside triphosphate (R00331, EC 2.7.4.6). Catalysed by nucleoside-diphosphate kinase: Dd586_3060.

[Reaction sequence 47]
1. D-Ribulose 5-phosphate <=> D-Arabinose 5-phosphate. D-Arabinose 5-phosphate <=> D-Ribulose 5-phosphate (R01530, EC 5.3.1.13). Catalysed by arabinose-5-phosphate isomerase: Dd586_0290.
2. D-Arabinose 5-phosphate <=> 3-Deoxy-D-manno-octulosonate 8-phosphate. 3-Deoxy-D-manno-octulosonate 8-phosphate + Orthophosphate <=> Phosphoenolpyruvate + D-Arabinose 5-phosphate + H2O (R03254, EC 2.5.1.55). Catalysed by 2-dehydro-3-deoxyphosphooctonate aldolase (KDO 8-P synthase): Dd586_2025.
3. 3-Deoxy-D-manno-octulosonate 8-phosphate <=> 3-Deoxy-D-manno-octulosonate. 3-Deoxy-D-manno-octulosonate 8-phosphate + H2O <=> 3-Deoxy-D-manno-octulosonate + Orthophosphate (R03350, EC 3.1.3.45). Catalysed by 3-deoxy-D-manno-octulosonate 8-phosphate phosphatase (KDO 8-P phosphatase): Dd586_0289.
4. 3-Deoxy-D-manno-octulosonate <=> CMP-3-deoxy-D-manno-octulosonate. CTP + 3-Deoxy-D-manno-octulosonate <=> Diphosphate + CMP-3-deoxy-D-manno-octulosonate (R03351, EC 2.7.7.38). Catalysed by 3-deoxy-manno-octulosonate cytidylyltransferase (CMP-KDO synthetase): Dd586_2246.

[Reaction sequence 48]
1. Sulfate <=> Adenylyl sulfate. ATP + Sulfate <=> Diphosphate + Adenylyl sulfate (R00529, EC 2.7.7.4). Catalysed by sulfate adenylyltransferase subunit 1: Dd586_3311; sulfate adenylyltransferase subunit 2: Dd586_3312.
2. Adenylyl sulfate <=> 3'-Phosphoadenylyl sulfate. ATP + Adenylyl sulfate <=> ADP + 3'-Phosphoadenylyl sulfate (R00509, EC 2.7.1.25). Catalysed by adenylylsulfate kinase: Dd586_3310.
3. 3'-Phosphoadenylyl sulfate <=> Sulfite. Thioredoxin + 3'-Phosphoadenylyl sulfate <=> Thioredoxin disulfide + Sulfite + Adenosine 3',5'-bisphosphate (R02021, EC 1.8.4.8). Catalysed by phosphoadenosine phosphosulfate reductase: Dd586_3314.
4. Sulfite <=> Hydrogen sulfide. Hydrogen sulfide + 3 NADP+ + 3 H2O <=> Sulfite + 3 NADPH + 3 H+ (R00858, EC 1.8.1.2). Catalysed by sulfite reductase (NADPH) flavoprotein alpha-component: Dd586_3316; sulfite reductase (NADPH) hemoprotein beta-component: Dd586_3315.

[Reaction sequence 49]
1. Glycine + Lipoylprotein <=> [Protein]-S8-aminomethyldihydrolipoyllysine + CO2 (R03425, EC 1.4.4.2). Catalysed by glycine cleavage system P protein (glycine dehydrogenase): Dd586_0629.
2. [Protein]-S8-aminomethyldihydrolipoyllysine + Tetrahydrofolate <=> Dihydrolipoylprotein + 5,10-Methylenetetrahydrofolate + Ammonia (R04125, EC 2.1.2.10). Catalysed by glycine cleavage system T protein (aminomethyltransferase): Dd586_0627.
3. Dihydrolipoylprotein <=> Lipoylprotein. Dihydrolipoylprotein + NAD+ <=> Lipoylprotein + NADH + H+ (R03815, EC 1.8.1.4). Catalysed by dihydrolipoyl dehydrogenase: Dd586_3506.
4. From the substrate of step 2: Glycine + Tetrahydrofolate <=> Ammonia + 5,10-Methylenetetrahydrofolate. Glycine + Tetrahydrofolate + NAD+ <=> 5,10-Methylenetetrahydrofolate + Ammonia + CO2 + NADH + H+ (R01221, EC 1.4.1.27). Catalysed by glycine cleavage system P protein (glycine dehydrogenase): Dd586_0629; dihydrolipoyl dehydrogenase: Dd586_3506; glycine cleavage system T protein (aminomethyltransferase): Dd586_0627; glycine cleavage system H protein: Dd586_0628.

[Reaction sequence 50]
1. D-Galactose <=> alpha-D-Galactose (R10619, EC 5.1.3.3). Catalysed by aldose 1-epimerase: Dd586_1213.
2. alpha-D-Galactose <=> alpha-D-Galactose 1-phosphate. ATP + alpha-D-Galactose <=> ADP + alpha-D-Galactose 1-phosphate (R01092, EC 2.7.1.6). Catalysed by galactokinase: Dd586_1214.
3. alpha-D-Galactose 1-phosphate + UDP-glucose <=> UDP-alpha-D-galactose + D-Glucose 1-phosphate. UDP-glucose + alpha-D-Galactose 1-phosphate <=> D-Glucose 1-phosphate + UDP-alpha-D-galactose (R00955, EC 2.7.7.12). Catalysed by UDPglucose--hexose-1-phosphate uridylyltransferase: Dd586_1215.
4. UDP-alpha-D-galactose <=> UDP-glucose. UDP-glucose <=> UDP-alpha-D-galactose (R00291, EC 5.1.3.2). Catalysed by UDP-glucose 4-epimerase: Dd586_1216.

[Reaction sequence 51]
1. 3-Methyl-2-oxobutanoic acid + Acetyl-CoA <=> alpha-Isopropylmalate. alpha-Isopropylmalate + CoA <=> Acetyl-CoA + 3-Methyl-2-oxobutanoic acid + H2O (R01213, EC 2.3.3.13). Catalysed by 2-isopropylmalate synthase: Dd586_0568, Dd586_3547.
2. alpha-Isopropylmalate => (2R,3S)-3-Isopropylmalate. alpha-Isopropylmalate <=> 2-Isopropylmaleate + H2O (R03968, EC 4.2.1.33). Catalysed by 3-isopropylmalate/(R)-2-methylmalate dehydratase large subunit: Dd586_3549; 3-isopropylmalate/(R)-2-methylmalate dehydratase small subunit: Dd586_3550. Then: (2R,3S)-3-Isopropylmalate <=> 2-Isopropylmaleate + H2O (R04001, EC 4.2.1.33). Catalysed by 3-isopropylmalate/(R)-2-methylmalate dehydratase large subunit: Dd586_3549; 3-isopropylmalate/(R)-2-methylmalate dehydratase small subunit: Dd586_3550.
3. (2R,3S)-3-Isopropylmalate <=> 4-Methyl-2-oxopentanoate. (2R,3S)-3-Isopropylmalate + NAD+ <=> (2S)-2-Isopropyl-3-oxosuccinate + NADH + H+ (R04426, EC 1.1.1.85). Catalysed by 3-isopropylmalate dehydrogenase: Dd586_3548. Then: 4-Methyl-2-oxopentanoate + CO2 <=> (2S)-2-Isopropyl-3-oxosuccinate (R01652). Non-enzymatic.

[Reaction sequence 52 (genes listed for only part of it)]
1. Acetyl-CoA <=> Malonyl-CoA. ATP + Acetyl-CoA + HCO3- <=> ADP + Orthophosphate + Malonyl-CoA (R00742, EC 6.4.1.2). Catalysed by acetyl-CoA carboxylase, biotin carboxylase subunit: Dd586_0258, Dd586_2425; acetyl-CoA carboxylase carboxyl transferase subunit alpha: Dd586_0945; acetyl-CoA carboxylase carboxyl transferase subunit beta: Dd586_2771; acetyl-CoA carboxylase biotin carboxyl carrier protein: Dd586_0259, Dd586_2426.
2. Malonyl-CoA <=> Malonyl-[acyl-carrier protein]. Malonyl-CoA + Acyl-carrier protein <=> CoA + Malonyl-[acyl-carrier protein] (R01626, EC 2.3.1.39). Catalysed by [acyl-carrier-protein] S-malonyltransferase: Dd586_1585.
3. From the substrate of step 1: Acetyl-CoA <=> Acetyl-[acyl-carrier protein]. Reaction R01624. No gene is listed for this step.
4. Acetyl-[acyl-carrier protein] + Malonyl-[acyl-carrier protein] <=> Acetoacetyl-[acp]. Reaction R04355 (Dd586_2782, Dd586_4178, Dd586_1404, Dd586_1588, Dd586_4181), as in step 1 of reaction sequence 1.
  Alternative to steps 3-4: Acetyl-CoA + Malonyl-[acyl-carrier protein] <=> Acetoacetyl-[acp]. Acetyl-CoA + Malonyl-[acyl-carrier protein] <=> Acetoacetyl-[acp] + CoA + CO2 (R10707, EC 2.3.1.180). Catalysed by 3-oxoacyl-[acyl-carrier-protein] synthase III: Dd586_0097, Dd586_0100, Dd586_1584, Dd586_2357.

[Reaction sequence 53]
1. Pyruvate + Thiamin diphosphate => 2-(alpha-Hydroxyethyl)thiamine diphosphate. Pyruvate + Thiamin diphosphate <=> 2-(alpha-Hydroxyethyl)thiamine diphosphate + CO2 (R00014, EC 1.2.4.1, 2.2.1.6). Catalysed by pyruvate dehydrogenase E1 component: Dd586_3508; acetolactate synthase I/II/III large subunit: Dd586_0625, Dd586_3545, Dd586_3559, Dd586_3918; acetolactate synthase I/III small subunit: Dd586_3544, Dd586_3560; acetolactate synthase II small subunit: Dd586_3917.
2. 2-(alpha-Hydroxyethyl)thiamine diphosphate + Enzyme N6-(lipoyl)lysine <=> [Dihydrolipoyllysine-residue acetyltransferase] S-acetyldihydrolipoyllysine + Thiamin diphosphate (R03270, EC 1.2.4.1). Catalysed by pyruvate dehydrogenase E1 component: Dd586_3508.
3. [Dihydrolipoyllysine-residue acetyltransferase] S-acetyldihydrolipoyllysine => Acetyl-CoA + Enzyme N6-(dihydrolipoyl)lysine. Acetyl-CoA + Enzyme N6-(dihydrolipoyl)lysine <=> CoA + [Dihydrolipoyllysine-residue acetyltransferase] S-acetyldihydrolipoyllysine (R02569, EC 2.3.1.12). Catalysed by pyruvate dehydrogenase E2 component (dihydrolipoyllysine-residue acetyltransferase): Dd586_3507.
  Alternative to steps 1-3: Pyruvate <=> Acetyl-CoA. Pyruvate + CoA + NAD+ <=> Acetyl-CoA + CO2 + NADH + H+ (R00209, EC 1.2.1.104). Catalysed by pyruvate dehydrogenase E1 component: Dd586_3508; dihydrolipoyl dehydrogenase: Dd586_3506; pyruvate dehydrogenase E2 component (dihydrolipoyllysine-residue acetyltransferase): Dd586_3507. Alternatively: 2 Reduced ferredoxin + Acetyl-CoA + CO2 + 2 H+ <=> 2 Oxidized ferredoxin + Pyruvate + CoA (R01196, EC 1.2.7.1). Catalysed by pyruvate-ferredoxin/flavodoxin oxidoreductase: Dd586_0696. Alternatively: Pyruvate + CoA + Oxidized flavodoxin <=> Acetyl-CoA + CO2 + Reduced flavodoxin (R10866, EC 1.2.8.1). Catalysed by pyruvate-ferredoxin/flavodoxin oxidoreductase: Dd586_0696.
4. Enzyme N6-(dihydrolipoyl)lysine <=> Enzyme N6-(lipoyl)lysine. Reaction R07618 (Dd586_3506), as in step 6 of reaction sequence 4.

[Reaction sequence 54]
1. D-Glucose 1-phosphate <=> dTDP-glucose. dTTP + D-Glucose 1-phosphate <=> Diphosphate + dTDP-glucose (R02328, EC 2.7.7.24). Catalysed by glucose-1-phosphate thymidylyltransferase: Dd586_0650, Dd586_1244.
2. dTDP-glucose <=> dTDP-4-oxo-6-deoxy-D-glucose. dTDP-glucose <=> dTDP-4-oxo-6-deoxy-D-glucose + H2O (R06513, EC 4.2.1.46). Catalysed by dTDP-glucose 4,6-dehydratase: Dd586_0649, Dd586_1243.
3. dTDP-4-oxo-6-deoxy-D-glucose <=> dTDP-4-dehydro-beta-L-rhamnose (R06514, EC 5.1.3.13). Catalysed by dTDP-4-dehydrorhamnose 3,5-epimerase: Dd586_0651, Dd586_1245.
4. dTDP-4-dehydro-beta-L-rhamnose <=> dTDP-L-rhamnose. dTDP-L-rhamnose + NADP+ <=> dTDP-4-dehydro-beta-L-rhamnose + NADPH + H+ (R02777, EC 1.1.1.133). Catalysed by dTDP-4-dehydrorhamnose reductase: Dd586_1246.

[Reaction sequence 55]
1. Octanoyl-[acp] <=> [Lipoyl-carrier protein E2]-N6-octanoyl-L-lysine. Octanoyl-[acp] + Lipoyl-carrier protein E2 <=> [Lipoyl-carrier protein E2]-N6-octanoyl-L-lysine + Acyl-carrier protein (R12427, EC 2.3.1.181). Catalysed by lipoyl(octanoyl) transferase: Dd586_1132.
2. [Lipoyl-carrier protein E2]-N6-octanoyl-L-lysine <=> Enzyme N6-(dihydrolipoyl)lysine. [Lipoyl-carrier protein E2]-N6-octanoyl-L-lysine + [Fe-S] cluster scaffold protein carrying a [4Fe-4S]2+ cluster + 2 S-Adenosyl-L-methionine + 2 Reduced [2Fe-2S] ferredoxin + 8 H+ <=> Enzyme N6-(dihydrolipoyl)lysine + [Fe-S] cluster scaffold protein + 2 Hydrogen sulfide + 4 Fe2+ + 2 L-Methionine + 2 5'-Deoxyadenosine + 2 Oxidized [2Fe-2S] ferredoxin (R12423, EC 2.8.1.8). Catalysed by lipoyl synthase: Dd586_1131.
3. From the substrate of step 1: Octanoyl-[acp] <=> [Glycine cleavage system H]-N6-octanoyl-L-lysine. Octanoyl-[acp] + Glycine cleavage system H <=> [Glycine cleavage system H]-N6-octanoyl-L-lysine + Acyl-carrier protein (R12428, EC 2.3.1.181). Catalysed by lipoyl(octanoyl) transferase: Dd586_1132.
4. [Glycine cleavage system H]-N6-octanoyl-L-lysine <=> Dihydrolipoylprotein. [Glycine cleavage system H]-N6-octanoyl-L-lysine + [Fe-S] cluster scaffold protein carrying a [4Fe-4S]2+ cluster + 2 S-Adenosyl-L-methionine + 2 Reduced [2Fe-2S] ferredoxin + 8 H+ <=> Dihydrolipoylprotein + [Fe-S] cluster scaffold protein + 2 Hydrogen sulfide + 4 Fe2+ + 2 L-Methionine + 2 5'-Deoxyadenosine + 2 Oxidized [2Fe-2S] ferredoxin (R12424, EC 2.8.1.8). Catalysed by lipoyl synthase: Dd586_1131.

[Reaction sequence 56]
1. 5-(2-Hydroxyethyl)-4-methylthiazole <=> 4-Methyl-5-(2-phosphooxyethyl)thiazole. ATP + 5-(2-Hydroxyethyl)-4-methylthiazole <=> ADP + 4-Methyl-5-(2-phosphooxyethyl)thiazole (R04448, EC 2.7.1.50). Catalysed by hydroxyethylthiazole kinase: Dd586_3012.
2. New starting compound: 4-Amino-5-hydroxymethyl-2-methylpyrimidine <=> 4-Amino-2-methyl-5-(phosphooxymethyl)pyrimidine. ATP + 4-Amino-5-hydroxymethyl-2-methylpyrimidine <=> ADP + 4-Amino-2-methyl-5-(phosphooxymethyl)pyrimidine (R03471, EC 2.7.1.49). Catalysed by hydroxymethylpyrimidine/phosphomethylpyrimidine kinase: Dd586_3011.
3. 4-Amino-2-methyl-5-(phosphooxymethyl)pyrimidine <=> 4-Amino-5-hydroxymethyl-2-methylpyrimidine diphosphate. Reaction R04509 (Dd586_3011), as in step 7 of reaction sequence 19.
4. 4-Amino-5-hydroxymethyl-2-methylpyrimidine diphosphate + 4-Methyl-5-(2-phosphooxyethyl)thiazole <=> Thiamin monophosphate. 4-Amino-5-hydroxymethyl-2-methylpyrimidine diphosphate + 4-Methyl-5-(2-phosphooxyethyl)thiazole <=> Diphosphate + Thiamin monophosphate (R03223, EC 2.5.1.3). Catalysed by thiamine-phosphate pyrophosphorylase: Dd586_0230.

[Reaction sequence 57]
1. D-Glucose 1-phosphate <=> dTDP-glucose. Reaction R02328 (Dd586_0650, Dd586_1244), as in step 1 of reaction sequence 54.
2. dTDP-glucose <=> dTDP-4-oxo-6-deoxy-D-glucose. Reaction R06513 (Dd586_0649, Dd586_1243), as in step 2 of reaction sequence 54.
3. dTDP-4-oxo-6-deoxy-D-glucose <=> dTDP-4-amino-4,6-dideoxy-D-galactose. dTDP-4-amino-4,6-dideoxy-D-galactose + 2-Oxoglutarate <=> dTDP-4-oxo-6-deoxy-D-glucose + L-Glutamate (R04438, EC 2.6.1.59). Catalysed by dTDP-4-amino-4,6-dideoxygalactose transaminase: Dd586_3894.
4. dTDP-4-amino-4,6-dideoxy-D-galactose <=> dTDP-4-acetamido-4,6-dideoxy-alpha-D-galactose. Acetyl-CoA + dTDP-4-amino-4,6-dideoxy-D-galactose <=> CoA + dTDP-4-acetamido-4,6-dideoxy-alpha-D-galactose (R10142, EC 2.3.1.210). Catalysed by dTDP-4-amino-4,6-dideoxy-D-galactose acyltransferase: Dd586_3895.

[Reaction sequence 58]
1. 3-Phospho-D-glycerate <=> 3-Phosphonooxypyruvate. 3-Phospho-D-glycerate + NAD+ <=> 3-Phosphonooxypyruvate + NADH + H+ (R01513, EC 1.1.1.95). Catalysed by D-3-phosphoglycerate dehydrogenase / 2-oxoglutarate reductase: Dd586_0910, Dd586_3616.
2. 3-Phosphonooxypyruvate <=> O-Phospho-L-serine. O-Phospho-L-serine + 2-Oxoglutarate <=> 3-Phosphonooxypyruvate + L-Glutamate (R04173, EC 2.6.1.52). Catalysed by phosphoserine aminotransferase: Dd586_0021, Dd586_2282.
3. O-Phospho-L-serine <=> L-Serine. O-Phospho-L-serine + H2O <=> L-Serine + Orthophosphate (R00582, EC 3.1.3.3). Catalysed by phosphoserine phosphatase: Dd586_0487.

[Reaction sequence 59]
1. Chorismate <=> Prephenate (R01715, EC 5.4.99.5). Catalysed by chorismate mutase: Dd586_0457; chorismate mutase / prephenate dehydratase: Dd586_3168; chorismate mutase / prephenate dehydrogenase: Dd586_3169.
2. Prephenate <=> Phenylpyruvate. Prephenate <=> Phenylpyruvate + H2O + CO2 (R01373, EC 4.2.1.51, 4.2.1.91). Catalysed by cyclohexadienyl dehydratase: Dd586_3436; chorismate mutase / prephenate dehydratase: Dd586_3168.
3. Phenylpyruvate <=> L-Phenylalanine. L-Phenylalanine + 2-Oxoglutarate <=> Phenylpyruvate + L-Glutamate (R00694, EC 2.6.1.1, 2.6.1.57, 2.6.1.9). Catalysed by aspartate aminotransferase: Dd586_1627; histidinol-phosphate aminotransferase: Dd586_2271, Dd586_3356; aromatic-amino-acid transaminase: Dd586_3440.

[Reaction sequence 60]
1. Chorismate <=> Prephenate. Reaction R01715 (Dd586_0457, Dd586_3168, Dd586_3169), as in step 1 of reaction sequence 59.
2. Prephenate <=> 3-(4-Hydroxyphenyl)pyruvate. Prephenate + NAD+ <=> 3-(4-Hydroxyphenyl)pyruvate + CO2 + NADH + H+ (R01728, EC 1.3.1.12). Catalysed by chorismate mutase / prephenate dehydrogenase: Dd586_3169.
3. 3-(4-Hydroxyphenyl)pyruvate <=> L-Tyrosine. L-Tyrosine + 2-Oxoglutarate <=> 3-(4-Hydroxyphenyl)pyruvate + L-Glutamate (R00734, EC 2.6.1.1, 2.6.1.57, 2.6.1.9). Catalysed by aspartate aminotransferase: Dd586_1627; histidinol-phosphate aminotransferase: Dd586_2271, Dd586_3356; aromatic-amino-acid transaminase: Dd586_3440.

The pathway described above: Metabolic pathways - Dickeya parazeae
KEGG pathway ddc01100
